Cardiolipin Biosynthesis CL(a-15:0/i-16:0/i-21:0/i-21:0) (SMP0441765)

Organism: Homo sapiens
Category: Metabolite Pathway / Metabolic

Description
Cardiolipin (CL) is an important component of the inner mitochondrial membrane where it constitutes about 20% of the total lipid composition. It is essential for the optimal function of numerous enzymes that are involved in mitochondrial energy metabolism (Wikipedia). Cardiolipin biosynthesis occurs mainly in the mitochondria, but there also exists an alternative synthesis route for CDP-diacylglycerol that takes place in the endoplasmic reticulum. This second route may supplement this pathway. All membrane-localized enzymes are coloured dark green in the image. First, dihydroxyacetone phosphate (or glycerone phosphate) from glycolysis is used by the cytosolic enzyme glycerol-3-phosphate dehydrogenase [NAD(+)] to synthesize sn-glycerol 3-phosphate. Second, the mitochondrial outer membrane enzyme glycerol-3-phosphate acyltransferase esterifies an acyl-group to the sn-1 position of sn-glycerol 3-phosphate to form 1-acyl-sn-glycerol 3-phosphate (lysophosphatidic acid or LPA). Third, the enzyme 1-acyl-sn-glycerol-3-phosphate acyltransferase converts LPA into phosphatidic acid (PA or 1,2-diacyl-sn-glycerol 3-phosphate) by esterifying an acyl-group to the sn-2 position of the glycerol backbone. PA is then transferred to the inner mitochondrial membrane to continue cardiolipin synthesis. Fourth, magnesium-dependent phosphatidate cytidylyltransferase catalyzes the conversion of PA into CDP-diacylglycerol. Fifth, CDP-diacylglycerol--glycerol-3-phosphate 3-phosphatidyltransferase synthesizes phosphatidylglycerophosphate (PGP). Sixth, phosphatidylglycerophosphatase and protein-tyrosine phosphatase dephosphorylates PGP to form phosphatidylglycerol (PG). Last, cardiolipin synthase catalyzes the synthesis of cardiolipin by transferring a phosphatidyl group from a second CDP-diacylglycerol to PG. It requires a divalent metal cation cofactor.

References
PMID 16678169, PMID 21173190, PMID 22409430, PMID 16460752, PMID 24549054, PMID 7772607, PMID 14702039, PMID 17974005